Bacteroides uniformis ATCC 8492 (cgj-tang/MAMBO_MCMC_run): Alternate Carbon Metabolism
Organism: Bacteroides uniformis ATCC 8492
52 reactions and 88 genes.
The model file names no subsystems; reactions are grouped by the subsystem or pathway that their identifiers have in BiGG, VMH, KEGG or MetaCyc, so a group may be only a fragment of its pathway.

reaction | equation | compartment | EC | gene rule | PMID
A5PISO: arabinose-5-phosphate isomerase | D-ribulose 5-phosphate(2-) <-> D-Arabinose 5-phosphate | cytosol | 5.3.1.13 | 0000000.0.peg.1249 | -
ALCD1: alcohol dehydrogenase (methanol) | methanol + Nicotinamide adenine dinucleotide <-> formaldehyde + proton + Nicotinamide adenine dinucleotide - reduced | cytosol | 1.1.1.1 | - | -
ALCD4: alcohol dehydrogenase (butanol) | butanol + Nicotinamide adenine dinucleotide <-> Butanal + proton + Nicotinamide adenine dinucleotide - reduced | cytosol | 1.1.1.- | 0000000.0.peg.1610 | -
ALTRH: altronate hydrolase | D-Altronate -> 2-Dehydro-3-deoxy-D-gluconate + Water | cytosol | 4.2.1.7 | 0000000.0.peg.1932 | -
DDGLK: 2-dehydro-3-deoxygluconokinase | 2-Dehydro-3-deoxy-D-gluconate + ATP -> 2-Dehydro-3-deoxy-D-gluconate 6-phosphate + ADP + proton | cytosol | 2.7.1.178, 2.7.1.45 | 411479.10.peg.1934 | -
AMALT1: Amylomaltase (maltotriose) | Maltose + maltotriose -> D-glucose + Maltotetraose | cytosol | 2.4.1.25 | 0000000.0.peg.1867 | -
XYLI2: xylose isomerase | D-glucose <-> D-Fructose | cytosol | 5.3.1.5 | 0000000.0.peg.948 | -
HEX7: hexokinase (D-fructose:ATP) | ATP + D-Fructose -> ADP + D-Fructose 6-phosphate + proton | cytosol | 2.7.1.1 | 0000000.0.peg.1250 | -
MAN6PI: mannose-6-phosphate isomerase | D-Mannose 6-phosphate <-> D-Fructose 6-phosphate | cytosol | 5.3.1.8 | 0000000.0.peg.1525 | -
AMALT2: Amylomaltase (maltotetraose) | Maltose + Maltotetraose -> D-glucose + maltopentaose | cytosol | 2.4.1.25 | 0000000.0.peg.1867 | -
AMALT3: Amylomaltase (maltopentaose) | Maltose + maltopentaose -> D-glucose + Maltohexaose | cytosol | 2.4.1.25 | 0000000.0.peg.1867 | -
AMALT4: Amylomaltase (maltohexaose) | Maltose + Maltohexaose -> D-glucose + maltoheptaose | cytosol | 2.4.1.25 | 0000000.0.peg.1867 | -
ARAI: L-arabinose isomerase | L-arabinose <-> L-Ribulose | cytosol | 5.3.1.4 | 0000000.0.peg.1533 | -
RBK_L1: L-ribulokinase (L-ribulose) | ATP + L-Ribulose -> ADP + proton + L-Ribulose 5-phosphate | cytosol | 2.7.1.16 | 0000000.0.peg.1534 or (0000000.0.peg.462 and 0000000.0.peg.514 and 0000000.0.peg.521) | -
RBP4E: L-ribulose-phosphate 4-epimerase | L-Ribulose 5-phosphate <-> D-xylulose 5-phosphate(2-) | cytosol | 5.1.3.4 | 0000000.0.peg.1532 | -
DRBK: Deoxyribokinase | ATP + 2-deoxy-D-ribose -> 2-deoxy-D-ribose 5-phosphate(2-) + ADP + proton | cytosol | 2.7.1.15 | (0000000.0.peg.1269 and 0000000.0.peg.1270) or 0000000.0.peg.3443 or 0000000.0.peg.3521 or 0000000.0.peg.3839 | -
FCI: L-fucose isomerase | L-fucose <-> L-fuculose | cytosol | 5.3.1.25 | 0000000.0.peg.458 and 0000000.0.peg.517 | -
FFSD: beta-fructofuranosidase | Water + Sucrose 6-phosphate -> D-Fructose + D-Glucose 6-phosphate | cytosol | 3.2.1.26 | 0000000.0.peg.1349 or (0000000.0.peg.1350 and 0000000.0.peg.1352) | -
PGMT: phosphoglucomutase | D-Glucose 1-phosphate <-> D-Glucose 6-phosphate | cytosol | 5.4.2.2 | 0000000.0.peg.3702 | -
TRE6PS: alpha,alpha-trehalose-phosphate synthase (UDP-forming) | D-Glucose 6-phosphate + UDPglucose -> proton + alpha,alpha-Trehalose 6-phosphate + UDP | cytosol | 2.4.1.15 | 0000000.0.peg.921 | -
TRE6PP: trehalose-phosphatase | Water + alpha,alpha-Trehalose 6-phosphate -> hydrogenphosphate + Trehalose | cytosol | 3.1.3.12 | 0000000.0.peg.921 | -
TREH: alpha,alpha-trehalase | Water + Trehalose -> 2 D-glucose | cytosol | 3.2.1.28 | 0000000.0.peg.3170 | -
G3PD2: glycerol-3-phosphate dehydrogenase (NADP) | Glycerol 3-phosphate + Nicotinamide adenine dinucleotide phosphate <-> Dihydroxyacetone phosphate + proton + Nicotinamide adenine dinucleotide phosphate - reduced | cytosol | 1.1.1.94 | 0000000.0.peg.1837 | -
ALKP: alkaline phosphatase | Dihydroxyacetone phosphate + Water -> glycerone + hydrogenphosphate | cytosol | 3.1.3.1 | 0000000.0.peg.3169 or 0000000.0.peg.4082 or 0000000.0.peg.604 | -
RMPA: Rhamnulose-1-phosphate aldolase | L-Rhamnulose 1-phosphate <-> Dihydroxyacetone phosphate + (S)-lactaldehyde | cytosol | 4.1.2.19 | 0000000.0.peg.709 | -
LCARS: lacaldehyde reductase (S-propane-1,2-diol forming) | proton + (S)-lactaldehyde + Nicotinamide adenine dinucleotide - reduced <-> (S)-propane-1,2-diol + Nicotinamide adenine dinucleotide | cytosol | 1.1.1.77 | 0000000.0.peg.708 | -
G6PDA: glucosamine-6-phosphate deaminase | D-Glucosamine 6-phosphate + Water -> D-Fructose 6-phosphate + Ammonium | cytosol | 3.5.99.6 | 0000000.0.peg.1567 or 0000000.0.peg.1758 or 0000000.0.peg.181 | -
GALS3: a-galactosidase (melibiose) | Water + Melibiose -> D-Galactose + D-glucose | cytosol | 3.2.1.22 | 0000000.0.peg.2269 or 0000000.0.peg.3065 | -
GUI1: glucuronate isomerase (D-glucuronate) | D-glucuronate <-> D-Fructuronate | cytosol | 5.3.1.12 | 0000000.0.peg.915 | -
MANAO: Mannonate oxidoreductase | D-Mannonate + Nicotinamide adenine dinucleotide <-> D-Fructuronate + proton + Nicotinamide adenine dinucleotide - reduced | cytosol | 1.1.1.57 | 0000000.0.peg.1237 or 0000000.0.peg.3901 | -
GUI2: glucuronate isomerase (D-galacturonate) | D-Galacturonate <-> D-Tagaturonate | cytosol | 5.3.1.12 | 0000000.0.peg.915 | -
TAGURr: tagaturonate reductase | D-Altronate + Nicotinamide adenine dinucleotide <-> proton + Nicotinamide adenine dinucleotide - reduced + D-Tagaturonate | cytosol | 1.1.1.58 | 0000000.0.peg.912 | -
HEX4: hexokinase (D-mannose:ATP) | ATP + D-Mannose -> ADP + proton + D-Mannose 6-phosphate | cytosol | 2.7.1.7 | - | -
PMANM: phosphomannomutase | D-Mannose 1-phosphate <-> D-Mannose 6-phosphate | cytosol | 5.4.2.8 | 0000000.0.peg.3185 | -
LACZ: b-galactosidase | Water + Lactose -> D-Galactose + D-glucose | cytosol | 3.2.1.23 | (0000000.0.peg.1223 and 0000000.0.peg.1395) or 0000000.0.peg.1289 or (0000000.0.peg.2888 and 0000000.0.peg.3904) or (0000000.0.peg.2988 and 0000000.0.peg.424) or (0000000.0.peg.3060 and 0000000.0.peg.3061 and 0000000.0.peg.3062 and 0000000.0.peg.3382 and 0000000.0.peg.3385) or 0000000.0.peg.3218 or 0000000.0.peg.3232 or 0000000.0.peg.328 or 0000000.0.peg.3280 or (0000000.0.peg.3287 and 0000000.0.peg.3289 and 0000000.0.peg.3290 and 0000000.0.peg.578 and 0000000.0.peg.682) or 0000000.0.peg.3436 or 0000000.0.peg.3912 | -
MME: methylmalonyl-CoA epimerase | (R)-methylmalonyl-CoA(5-) <-> (S)-methylmalonyl-CoA(5-) | cytosol | 5.1.99.1 | 0000000.0.peg.1623 | -
MMCD: Methylmalonyl-CoA decarboxylase | proton + (S)-methylmalonyl-CoA(5-) -> carbon dioxide + Propanoyl-CoA | cytosol | 4.1.1.9 | (0000000.0.peg.1624 and 0000000.0.peg.1627) or 0000000.0.peg.3566 | -
PTA2: Phosphate acetyltransferase | hydrogenphosphate + Propanoyl-CoA -> Coenzyme A + Propanoyl phosphate | cytosol | 2.3.1.8 | 0000000.0.peg.606 | -
PPAKr: Propionate kinase | ADP + Propanoyl phosphate <-> ATP + propionate | cytosol | 2.7.2.1 | 0000000.0.peg.605 | -
MNNH: D-mannonate hydrolyase | D-Mannonate -> 2-Dehydro-3-deoxy-D-gluconate + Water | cytosol | 4.2.1.8 | 0000000.0.peg.1238 or 0000000.0.peg.3231 or 0000000.0.peg.3902 | -
OBTFL: 2-Oxobutanoate formate lyase | 2-Oxobutanoate + Coenzyme A -> Formate + Propanoyl-CoA | cytosol | 2.3.1.54 | 0000000.0.peg.3924 | -
PFK_2: Phosphofructokinase | ATP + D-Tagatose 6-phosphate -> ADP + proton + D-Tagatose 1,6-biphosphate | cytosol | 2.7.1.11 | 0000000.0.peg.1108 or 0000000.0.peg.1196 or 0000000.0.peg.1804 | -
PGLYCP: Phosphoglycolate phosphatase | 2-phosphonatoglycolate(3-) + Water -> glycolate + hydrogenphosphate | cytosol | 3.1.3.18 | 0000000.0.peg.195 or 0000000.0.peg.2636 | -
RBK: ribokinase | ATP + D-ribose -> ADP + proton + alpha-D-Ribose 5-phosphate | cytosol | 2.7.1.15 | (0000000.0.peg.1269 and 0000000.0.peg.1270) or 0000000.0.peg.3443 or 0000000.0.peg.3521 or 0000000.0.peg.3839 | -
RMI: L-rhamnose isomerase | L-Rhamnose <-> L-Rhamnulose | cytosol | 5.3.1.14 | 0000000.0.peg.712 | -
RMK: rhamnulokinase | ATP + L-Rhamnulose -> ADP + proton + L-Rhamnulose 1-phosphate | cytosol | 2.7.1.5 | 0000000.0.peg.713 | -
SUCR: sucrose hydrolyzing enzyme | Water + Sucrose -> D-Fructose + D-glucose | cytosol | 3.2.1.26 | - | -
TRSARr: tartronate semialdehyde reductase | 2-Hydroxy-3-oxopropanoate + proton + Nicotinamide adenine dinucleotide - reduced <-> D-glycerate + Nicotinamide adenine dinucleotide | cytosol | 1.1.1.60 | - | -
UDPG4E: UDPglucose 4-epimerase | UDPglucose <-> UDP-D-galactose(2-) | cytosol | 5.1.3.2 | 0000000.0.peg.2346 or 0000000.0.peg.2727 or 0000000.0.peg.2745 or 0000000.0.peg.2892 | -
UGLT: UDPglucose--hexose-1-phosphate uridylyltransferase | (2R,3R,4S,5R,6R)-3,4,5-trihydroxy-6-(hydroxymethyl)oxan-2-yl phosphate + UDPglucose <-> D-Glucose 1-phosphate + UDP-D-galactose(2-) | cytosol | 2.7.7.12 | - | -
XYLI1: xylose isomerase | aldehydo-D-xylose <-> D-xylulose | cytosol | 5.3.1.5 | 0000000.0.peg.948 | -
XYLK: xylulokinase | ATP + D-xylulose -> ADP + proton + D-xylulose 5-phosphate(2-) | cytosol | 2.7.1.17 | 0000000.0.peg.949 | -

Genes: 0000000.0.peg.1249, 0000000.0.peg.1610, 0000000.0.peg.3169, 0000000.0.peg.4082, 0000000.0.peg.604, 0000000.0.peg.1932, 0000000.0.peg.1867, 0000000.0.peg.1533, 411479.10.peg.1934, 0000000.0.peg.1269, 0000000.0.peg.1270, 0000000.0.peg.3443, 0000000.0.peg.3521, 0000000.0.peg.3839, 0000000.0.peg.458, 0000000.0.peg.517, 0000000.0.peg.1349, 0000000.0.peg.1350, 0000000.0.peg.1352, 0000000.0.peg.1837, 0000000.0.peg.1567, 0000000.0.peg.1758, 0000000.0.peg.181, 0000000.0.peg.2269, 0000000.0.peg.3065, 0000000.0.peg.915, 0000000.0.peg.1250, 0000000.0.peg.1223, 0000000.0.peg.1395, 0000000.0.peg.1289, 0000000.0.peg.2888, 0000000.0.peg.3904, 0000000.0.peg.2988, 0000000.0.peg.424, 0000000.0.peg.3060, 0000000.0.peg.3061, 0000000.0.peg.3062, 0000000.0.peg.3382, 0000000.0.peg.3385, 0000000.0.peg.3218, 0000000.0.peg.3232, 0000000.0.peg.328, 0000000.0.peg.3280, 0000000.0.peg.3287, 0000000.0.peg.3289, 0000000.0.peg.3290, 0000000.0.peg.578, 0000000.0.peg.682, 0000000.0.peg.3436, 0000000.0.peg.3912, 0000000.0.peg.708, 0000000.0.peg.1525, 0000000.0.peg.1237, 0000000.0.peg.3901, 0000000.0.peg.1624, 0000000.0.peg.1627, 0000000.0.peg.3566, 0000000.0.peg.1623, 0000000.0.peg.1238, 0000000.0.peg.3231, 0000000.0.peg.3902, 0000000.0.peg.3924, 0000000.0.peg.1108, 0000000.0.peg.1196, 0000000.0.peg.1804, 0000000.0.peg.195, 0000000.0.peg.2636, 0000000.0.peg.3702, 0000000.0.peg.3185, 0000000.0.peg.605, 0000000.0.peg.606, 0000000.0.peg.1534, 0000000.0.peg.462, 0000000.0.peg.514, 0000000.0.peg.521, 0000000.0.peg.1532, 0000000.0.peg.712, 0000000.0.peg.713, 0000000.0.peg.709, 0000000.0.peg.912, 0000000.0.peg.921, 0000000.0.peg.3170, 0000000.0.peg.2346, 0000000.0.peg.2727, 0000000.0.peg.2745, 0000000.0.peg.2892, 0000000.0.peg.948, 0000000.0.peg.949